One subsystem of model_Tgondii_diamond (BioSystemsUM/merlinv4_paper), a genome-scale metabolic model of Toxoplasma gondii ME49: 3 reactions and 2 genes.

- 5-Carboxy-2-pentenoyl-CoA + H2O ⇌ (3S)-3-Hydroxyadipyl-CoA in the inside. 5-Carboxy-2-pentenoyl-CoA + H2O <=> (3S)-3-Hydroxyadipyl-CoA (EC 4.2.1.17), encoded by TGME49_224090.
- (3S)-3-Hydroxyadipyl-CoA + NAD+ ⇌ 3-Oxoadipyl-CoA + H+ + NADH in the inside. (3S)-3-Hydroxyadipyl-CoA + NAD+ <=> 3-Oxoadipyl-CoA + NADH + H+ (EC 1.1.1.35, 1.1.1.157), encoded by TGME49_232090.
- 6-Hydroxyhexan-6-olide ⇌ Adipate semialdehyde in the inside. 6-Hydroxyhexan-6-olide <=> Adipate semialdehyde, no gene assigned.

Genes: TGME49_224090, TGME49_232090

Subsystem: Caprolactam degradation